Cardiolipin Biosynthesis CL(18:1(11Z)/18:0/22:6(4Z,7Z,10Z,13Z,16Z,19Z)/22:6(4Z,7Z,10Z,13Z,16Z,19Z)) (SMP0078736, PW079752)

Organism: Bos taurus
Category: Metabolite Pathway / Metabolic
Propagated by homology from SMP0028538

Description:
Cardiolipin (CL) is an important component of the inner mitochondrial membrane where it constitutes about 20% of the total lipid composition. It is essential for the optimal function of numerous enzymes that are involved in mitochondrial energy metabolism. (Wikipedia) Cardiolipin biosynthesis occurs mainly in the mitochondria, but there also exists an alternative synthesis route for CDP-diacylglycerol that takes place in the endoplasmic reticulum. This second route may supplement this pathway. All membrane-localized enzymes are coloured dark green in the image. First, dihydroxyacetone phosphate (or glycerone phosphate) from glycolysis is used by the cytosolic enzyme glycerol-3-phosphate dehydrogenase [NAD(+)] to synthesize sn-glycerol 3-phosphate. Second, the mitochondrial outer membrane enzyme glycerol-3-phosphate acyltransferase esterifies an acyl-group to the sn-1 position of sn-glycerol 3-phosphate to form 1-acyl-sn-glycerol 3-phosphate (lysophosphatidic acid or LPA). Third, the enzyme 1-acyl-sn-glycerol-3-phosphate acyltransferase converts LPA into phosphatidic acid (PA or 1,2-diacyl-sn-glycerol 3-phosphate) by esterifying an acyl-group to the sn-2 position of the glycerol backbone. PA is then transferred to the inner mitochondrial membrane to continue cardiolipin synthesis. Fourth, magnesium-dependent phosphatidate cytidylyltransferase catalyzes the conversion of PA into CDP-diacylglycerol. Fifth, CDP-diacylglycerol--glycerol-3-phosphate 3-phosphatidyltransferase synthesizes phosphatidylglycerophosphate (PGP). Sixth, phosphatidylglycerophosphatase and protein-tyrosine phosphatase dephosphorylates PGP to form phosphatidylglycerol (PG). Last, cardiolipin synthase catalyzes the synthesis of cardiolipin by transferring a phosphatidyl group from a second CDP-diacylglycerol to PG. It requires a divalent metal cation cofactor.

Proteins:
Glycerol-3-phosphate dehydrogenase [NAD(+)], cytoplasmic (GPD1, Q5EA88); Phosphatidate cytidylyltransferase 2 (CDS2, A0JNC1); Dihydroxyacetone phosphate acyltransferase (GNPAT, A4IF87); CDP-diacylglycerol--glycerol-3-phosphate 3-phosphatidyltransferase, mitochondrial (PGS1, Q2KJ28); CRLS1 protein (CRLS1, A5PJS7); Protein tyrosine phosphatase, mitochondrial 1 (PTPMT1, Q2NKZ7); 1-acyl-sn-glycerol-3-phosphate acyltransferase delta (AGPAT4, Q5E9R2)

Metabolites:
CDP-DG(18:1(11Z)/18:0); CDP-DG(22:6(4Z,7Z,10Z,13Z,16Z,19Z)/22:6(4Z,7Z,10Z,13Z,16Z,19Z)); CL(18:1(11Z)/18:0/22:6(4Z,7Z,10Z,13Z,16Z,19Z)/22:6(4Z,7Z,10Z,13Z,16Z,19Z)); Coenzyme A; Cytidine monophosphate; Cytidine triphosphate; Dihydroxyacetone phosphate; Glycerol 3-phosphate; Hydrogen Ion; LPA(18:1(11Z)/0:0); NAD; NADH; PA(18:1(11Z)/18:0); PG(18:1(11Z)/18:0); PGP(18:1(11Z)/18:0); Phosphate; Pyrophosphate; Stearoyl-CoA; Water; cis-Vaccenoyl-CoA

Steps:
1. NADH + Dihydroxyacetone phosphate + Hydrogen Ion => NAD + Glycerol 3-phosphate; catalyst: Glycerol-3-phosphate dehydrogenase [NAD(+)], cytoplasmic (GPD1)
2. Glycerol 3-phosphate + cis-Vaccenoyl-CoA => Coenzyme A + LPA(18:1(11Z)/0:0); catalyst: Dihydroxyacetone phosphate acyltransferase (GNPAT)
3. Stearoyl-CoA + LPA(18:1(11Z)/0:0) => Coenzyme A + PA(18:1(11Z)/18:0); catalyst: 1-acyl-sn-glycerol-3-phosphate acyltransferase delta (AGPAT4)
4. Transport: PA(18:1(11Z)/18:0) [Mitochondrial Outer Membrane] => PA(18:1(11Z)/18:0) [Mitochondrial Inner Membrane]
5. Cytidine triphosphate + PA(18:1(11Z)/18:0) => CDP-DG(18:1(11Z)/18:0) + Pyrophosphate; catalyst: Phosphatidate cytidylyltransferase 2 (CDS2); EC 2.7.7.41
6. CDP-DG(18:1(11Z)/18:0) + Glycerol 3-phosphate => Cytidine monophosphate + PGP(18:1(11Z)/18:0); catalyst: CDP-diacylglycerol--glycerol-3-phosphate 3-phosphatidyltransferase, mitochondrial (PGS1); EC 2.7.8.5
7. Water + PGP(18:1(11Z)/18:0) => Phosphate + PG(18:1(11Z)/18:0); catalyst: Protein tyrosine phosphatase, mitochondrial 1 (PTPMT1)
8. PG(18:1(11Z)/18:0) + CDP-DG(22:6(4Z,7Z,10Z,13Z,16Z,19Z)/22:6(4Z,7Z,10Z,13Z,16Z,19Z)) => Cytidine monophosphate + CL(18:1(11Z)/18:0/22:6(4Z,7Z,10Z,13Z,16Z,19Z)/22:6(4Z,7Z,10Z,13Z,16Z,19Z)); catalyst: CRLS1 protein (CRLS1)

Linked pathways:
Glycolysis via Dihydroxyacetone phosphate

References:
PMID 22409430, PMID 16305752, PMID 19393038